Peptidoglycan biosynthesis in Lactiplantibacillus plantarum
Subsystem of Lactobacillus plantarum strain E2C5 (Tjmoutinho/Lactobacillus), a genome-scale metabolic model of Lactiplantibacillus plantarum. It holds 7 reactions and 5 genes.
The model file names no subsystems; reactions are grouped by the subsystem or pathway that their identifiers have in BiGG, VMH, KEGG or MetaCyc, so a group may be only a fragment of its pathway.

1. UDP-N-acetylmuramoyl-L-alanyl-D-glutamate:L-lysine gamma-ligase (ADP-forming), EC 6.3.2.7
   ATP + L-Lysine + UDP-N-acetylmuramoyl-L-alanyl-D-glutamate <=> ADP + Phosphate + H+ + UDP-N-acetylmuramoyl-L-alanyl-D-glutamyl-L-lysine  (cytosol)
   Genes: 1590_._194_._peg_._2357

2. Undecaprenyl-diphosphate phosphohydrolase, EC 3.6.1.27
   H2O + Bactoprenyl diphosphate => Phosphate + 2 H+ + Undecaprenylphosphate  (cytosol)
   Genes: 1590_._194_._peg_._3485

3. UDPMurAc(oyl-L-Ala-D-gamma-Glu-L-Lys-D-Ala-D-Ala):undecaprenyl-phosphate phospho-N-acetylmuramoyl-pentapeptide-transferase, EC 2.7.8.13
   Undecaprenylphosphate + UDPMurAc(oyl-L-Ala-D-gamma-Glu-L-Lys-D-Ala-D-Ala) <=> UMP + MurAc(oyl-L-Ala-D-gamma-Glu-L-Lys-D-Ala-D-Ala)-diphospho- undecaprenol  (cytosol)
   Genes: 1590_._194_._peg_._3684

4. UDP-N-acetylmuramoyl-L-alanyl-gamma-D-glutamyl-meso-2,6-diaminopimeloyl-D-alanyl-D-alanine:undecaprenyl-phosphate phospho-N-acetylmuramoyl-pentapeptide-transferase, EC 2.7.8.13
   Undecaprenylphosphate + UDP-N-acetylmuramoyl-L-alanyl-D-glutamyl-6-carboxy-L-lysyl-D-alanyl- D-alanine <=> UMP + Undecaprenyl-diphospho-N-acetylmuramoyl-L-alanyl-D-glutamyl-meso-2-6-diaminopimeloyl-D-alanyl-D-alanine  (cytosol)
   Genes: 1590_._194_._peg_._3684

5. UDP-N-acetyl-D-glucosamine:undecaprenyl-diphospho-N-acetylmuramoyl-L-alanyl-gamma-D-glutamyl-meso-2,6-diaminopimeloyl-D-alanyl-D-alanine 4-beta-N-acetylglucosaminlytransferase, EC 2.4.1.227
   UDP-N-acetylglucosamine + Undecaprenyl-diphospho-N-acetylmuramoyl-L-alanyl-D-glutamyl-meso-2-6-diaminopimeloyl-D-alanyl-D-alanine <=> UDP + Undecaprenyl-diphospho-N-acetylmuramoyl--N-acetylglucosamine-L-ala-D-glu-meso-2-6-diaminopimeloyl-D-ala-D-ala  (cytosol)
   Genes: 1590_._194_._peg_._3682

6. UDP-N-acetyl-D-glucosamine:N-acetyl-alpha-D-muramyl(oyl-L-Ala-gamma-D-Glu-L-Lys-D-Ala-D-Ala)-diphosphoundecaprenol 4-beta-N-acetylglucosaminlytransferase, EC 2.4.1.227
   UDP-N-acetylglucosamine + MurAc(oyl-L-Ala-D-gamma-Glu-L-Lys-D-Ala-D-Ala)-diphospho- undecaprenol <=> UDP + Undecaprenyl-diphospho-N-acetylmuramoyl-(N-acetylglucosamine)-L-alanyl-gamma-D-glutamyl-L-lysyl-D-alanyl-D-alanine  (cytosol)
   Genes: 1590_._194_._peg_._3682

7. Undecaprenyl-diphospho-N-acetylmuramoyl-(N-acetylglucosamine)-L-alanyl-gamma-D-glutamyl-L-lysyl-D-alanyl-D-alanine:ammonia ligase (ADP-forming), EC 6.3.5.-
   ATP + NH3 + Undecaprenyl-diphospho-N-acetylmuramoyl-(N-acetylglucosamine)-L-alanyl-gamma-D-glutamyl-L-lysyl-D-alanyl-D-alanine => ADP + Phosphate + H+ + Undecaprenyl-diphospho-N-acetylmuramoyl-(N-acetylglucosamine)-L-alanyl-D-isoglutaminyl-L-lysyl-D-alanyl-D-alanine  (cytosol)
   Genes: 1590_._194_._peg_._2347